# Fatty acid metabolism - Streptococcus alactolyticus
KEGG pathway sacy01212
Organism: Streptococcus alactolyticus (Prokaryotes > Bacteria > Bacilli > Streptococcus)
Projected from a reference pathway through KEGG orthologs, so not all of it need apply to this organism.
Class: Pathway map

## Fatty acid biosynthesis, elongation (module M00083, complete in this genome)
1) Acetyl-[acyl-carrier protein] + Malonyl-[acyl-carrier protein] => Acetoacetyl-[acp]. Acetyl-[acyl-carrier protein] + Malonyl-[acyl-carrier protein] <=> Acetoacetyl-[acp] + CO2 + Acyl-carrier protein (R04355, EC 2.3.1.179). Catalysed by 3-oxoacyl-[acyl-carrier-protein] synthase II: fabF (O6R09_01665).
2) Acetoacetyl-[acp] => (3R)-3-Hydroxybutanoyl-[acyl-carrier protein]. (3R)-3-Hydroxybutanoyl-[acyl-carrier protein] + NADP+ <=> Acetoacetyl-[acp] + NADPH + H+ (R04533, EC 1.1.1.100). Catalysed by 3-oxoacyl-[acyl-carrier protein] reductase: fabG (O6R09_01660), O6R09_06990.
3) (3R)-3-Hydroxybutanoyl-[acyl-carrier protein] => But-2-enoyl-[acyl-carrier protein]. (3R)-3-Hydroxybutanoyl-[acyl-carrier protein] <=> But-2-enoyl-[acyl-carrier protein] + H2O (R04428, EC 4.2.1.59). Catalysed by 3-hydroxyacyl-[acyl-carrier-protein] dehydratase: fabZ (O6R09_01675).
4) But-2-enoyl-[acyl-carrier protein] => Butyryl-[acp]. Butyryl-[acp] + NAD+ <=> But-2-enoyl-[acyl-carrier protein] + NADH + H+ (R04429, EC 1.3.1.9). Catalysed by enoyl-[acyl-carrier protein] reductase II: fabK (O6R09_01650).
5) Butyryl-[acp] + Malonyl-[acyl-carrier protein] => 3-Oxohexanoyl-[acp]. Butyryl-[acp] + Malonyl-[acyl-carrier protein] <=> 3-Oxohexanoyl-[acp] + CO2 + Acyl-carrier protein (R04952, EC 2.3.1.179). Catalysed by 3-oxoacyl-[acyl-carrier-protein] synthase II: fabF.
6) 3-Oxohexanoyl-[acp] => (3R)-3-Hydroxyhexanoyl-[acyl-carrier protein]. (3R)-3-Hydroxyhexanoyl-[acyl-carrier protein] + NADP+ <=> 3-Oxohexanoyl-[acp] + NADPH + H+ (R04953, EC 1.1.1.100). Catalysed by 3-oxoacyl-[acyl-carrier protein] reductase: fabG, O6R09_06990.
7) (3R)-3-Hydroxyhexanoyl-[acyl-carrier protein] => trans-Hex-2-enoyl-[acp]. (3R)-3-Hydroxyhexanoyl-[acyl-carrier protein] <=> trans-Hex-2-enoyl-[acp] + H2O (R04954, EC 4.2.1.59). Catalysed by 3-hydroxyacyl-[acyl-carrier-protein] dehydratase: fabZ.
8) trans-Hex-2-enoyl-[acp] => Hexanoyl-[acp]. Hexanoyl-[acp] + NAD+ <=> trans-Hex-2-enoyl-[acp] + NADH + H+ (R04955, EC 1.3.1.9). Catalysed by enoyl-[acyl-carrier protein] reductase II: fabK.
9) Hexanoyl-[acp] + Malonyl-[acyl-carrier protein] => 3-Oxooctanoyl-[acp]. Hexanoyl-[acp] + Malonyl-[acyl-carrier protein] <=> 3-Oxooctanoyl-[acp] + CO2 + Acyl-carrier protein (R04957, EC 2.3.1.179). Catalysed by 3-oxoacyl-[acyl-carrier-protein] synthase II: fabF.
10) 3-Oxooctanoyl-[acp] => (3R)-3-Hydroxyoctanoyl-[acyl-carrier protein]. (3R)-3-Hydroxyoctanoyl-[acyl-carrier protein] + NADP+ <=> 3-Oxooctanoyl-[acp] + NADPH + H+ (R04536, EC 1.1.1.100). Catalysed by 3-oxoacyl-[acyl-carrier protein] reductase: fabG, O6R09_06990.
11) (3R)-3-Hydroxyoctanoyl-[acyl-carrier protein] => trans-Oct-2-enoyl-[acp]. (3R)-3-Hydroxyoctanoyl-[acyl-carrier protein] <=> trans-Oct-2-enoyl-[acp] + H2O (R04537, EC 4.2.1.59). Catalysed by 3-hydroxyacyl-[acyl-carrier-protein] dehydratase: fabZ.
12) trans-Oct-2-enoyl-[acp] => Octanoyl-[acp]. Octanoyl-[acp] + NAD+ <=> trans-Oct-2-enoyl-[acp] + NADH + H+ (R04958, EC 1.3.1.9). Catalysed by enoyl-[acyl-carrier protein] reductase II: fabK.
13) Octanoyl-[acp] + Malonyl-[acyl-carrier protein] => 3-Oxodecanoyl-[acp]. Octanoyl-[acp] + Malonyl-[acyl-carrier protein] <=> 3-Oxodecanoyl-[acp] + CO2 + Acyl-carrier protein (R04960, EC 2.3.1.179). Catalysed by 3-oxoacyl-[acyl-carrier-protein] synthase II: fabF.
14) 3-Oxodecanoyl-[acp] => (3R)-3-Hydroxydecanoyl-[acyl-carrier protein]. (3R)-3-Hydroxydecanoyl-[acyl-carrier protein] + NADP+ <=> 3-Oxodecanoyl-[acp] + NADPH (R04534, EC 1.1.1.100). Catalysed by 3-oxoacyl-[acyl-carrier protein] reductase: fabG, O6R09_06990.
15) (3R)-3-Hydroxydecanoyl-[acyl-carrier protein] => trans-Dec-2-enoyl-[acp]. (3R)-3-Hydroxydecanoyl-[acyl-carrier protein] <=> trans-Dec-2-enoyl-[acp] + H2O (R04535, EC 4.2.1.59). Catalysed by 3-hydroxyacyl-[acyl-carrier-protein] dehydratase: fabZ.
16) trans-Dec-2-enoyl-[acp] => Decanoyl-[acp]. Decanoyl-[acp] + NAD+ <=> trans-Dec-2-enoyl-[acp] + NADH + H+ (R04961, EC 1.3.1.9). Catalysed by enoyl-[acyl-carrier protein] reductase II: fabK.
17) Decanoyl-[acp] + Malonyl-[acyl-carrier protein] => 3-Oxododecanoyl-[acp]. Decanoyl-[acp] + Malonyl-[acyl-carrier protein] <=> 3-Oxododecanoyl-[acp] + CO2 + Acyl-carrier protein (R04963, EC 2.3.1.179). Catalysed by 3-oxoacyl-[acyl-carrier-protein] synthase II: fabF.
18) 3-Oxododecanoyl-[acp] => (3R)-3-Hydroxydodecanoyl-[acyl-carrier protein]. (3R)-3-Hydroxydodecanoyl-[acyl-carrier protein] + NADP+ <=> 3-Oxododecanoyl-[acp] + NADPH + H+ (R04964, EC 1.1.1.100). Catalysed by 3-oxoacyl-[acyl-carrier protein] reductase: fabG, O6R09_06990.
19) (3R)-3-Hydroxydodecanoyl-[acyl-carrier protein] => trans-Dodec-2-enoyl-[acp]. (3R)-3-Hydroxydodecanoyl-[acyl-carrier protein] <=> trans-Dodec-2-enoyl-[acp] + H2O (R04965, EC 4.2.1.59). Catalysed by 3-hydroxyacyl-[acyl-carrier-protein] dehydratase: fabZ.
20) trans-Dodec-2-enoyl-[acp] => Dodecanoyl-[acyl-carrier protein]. Dodecanoyl-[acyl-carrier protein] + NAD+ <=> trans-Dodec-2-enoyl-[acp] + NADH + H+ (R04724, EC 1.3.1.9). Catalysed by enoyl-[acyl-carrier protein] reductase II: fabK.
21) Dodecanoyl-[acyl-carrier protein] + Malonyl-[acyl-carrier protein] => 3-Oxotetradecanoyl-[acp]. Dodecanoyl-[acyl-carrier protein] + Malonyl-[acyl-carrier protein] <=> 3-Oxotetradecanoyl-[acp] + CO2 + Acyl-carrier protein (R04726, EC 2.3.1.179). Catalysed by 3-oxoacyl-[acyl-carrier-protein] synthase II: fabF.
22) 3-Oxotetradecanoyl-[acp] => (3R)-3-Hydroxytetradecanoyl-[acyl-carrier protein]. (3R)-3-Hydroxytetradecanoyl-[acyl-carrier protein] + NADP+ <=> 3-Oxotetradecanoyl-[acp] + NADPH + H+ (R04566, EC 1.1.1.100). Catalysed by 3-oxoacyl-[acyl-carrier protein] reductase: fabG, O6R09_06990.
23) (3R)-3-Hydroxytetradecanoyl-[acyl-carrier protein] => trans-Tetradec-2-enoyl-[acp]. (3R)-3-Hydroxytetradecanoyl-[acyl-carrier protein] <=> trans-Tetradec-2-enoyl-[acp] + H2O (R04568, EC 4.2.1.59). Catalysed by 3-hydroxyacyl-[acyl-carrier-protein] dehydratase: fabZ.
24) trans-Tetradec-2-enoyl-[acp] => Tetradecanoyl-[acp]. Tetradecanoyl-[acp] + NAD+ <=> trans-Tetradec-2-enoyl-[acp] + NADH + H+ (R04966, EC 1.3.1.9). Catalysed by enoyl-[acyl-carrier protein] reductase II: fabK.
25) Tetradecanoyl-[acp] + Malonyl-[acyl-carrier protein] => 3-Oxohexadecanoyl-[acp]. Tetradecanoyl-[acp] + Malonyl-[acyl-carrier protein] <=> 3-Oxohexadecanoyl-[acp] + CO2 + Acyl-carrier protein (R04968, EC 2.3.1.179). Catalysed by 3-oxoacyl-[acyl-carrier-protein] synthase II: fabF.
26) 3-Oxohexadecanoyl-[acp] => (3R)-3-Hydroxypalmitoyl-[acyl-carrier protein]. (3R)-3-Hydroxypalmitoyl-[acyl-carrier protein] + NADP+ <=> 3-Oxohexadecanoyl-[acp] + NADPH + H+ (R04543, EC 1.1.1.100). Catalysed by 3-oxoacyl-[acyl-carrier protein] reductase: fabG, O6R09_06990.
27) (3R)-3-Hydroxypalmitoyl-[acyl-carrier protein] => trans-Hexadec-2-enoyl-[acp]. (3R)-3-Hydroxypalmitoyl-[acyl-carrier protein] <=> trans-Hexadec-2-enoyl-[acp] + H2O (R04544, EC 4.2.1.59). Catalysed by 3-hydroxyacyl-[acyl-carrier-protein] dehydratase: fabZ.
28) trans-Hexadec-2-enoyl-[acp] => Hexadecanoyl-[acp]. Hexadecanoyl-[acp] + NAD+ <=> trans-Hexadec-2-enoyl-[acp] + NADH + H+ (R04969, EC 1.3.1.9). Catalysed by enoyl-[acyl-carrier protein] reductase II: fabK.

## Fatty acid biosynthesis, initiation (module M00082, complete in this genome)
1) Acetyl-CoA => Malonyl-CoA. ATP + Acetyl-CoA + HCO3- <=> ADP + Orthophosphate + Malonyl-CoA (R00742, EC 6.4.1.2). Catalysed by acetyl-CoA carboxylase, biotin carboxylase subunit: accC (O6R09_01680); acetyl-CoA carboxylase carboxyl transferase subunit alpha: O6R09_01690; acetyl-CoA carboxylase carboxyl transferase subunit beta: accD (O6R09_01685); acetyl-CoA carboxylase biotin carboxyl carrier protein: accB (O6R09_01670).
2) Malonyl-CoA => Malonyl-[acyl-carrier protein]. Malonyl-CoA + Acyl-carrier protein <=> CoA + Malonyl-[acyl-carrier protein] (R01626, EC 2.3.1.39). Catalysed by [acyl-carrier-protein] S-malonyltransferase: fabD (O6R09_01655).
3) From the substrate of step 1: Acetyl-CoA => Acetyl-[acyl-carrier protein]. Reaction R01624. No gene is listed for this step.
4) Acetyl-[acyl-carrier protein] + Malonyl-[acyl-carrier protein] => Acetoacetyl-[acp]. Reaction R04355 (fabF), as in step 1 of module M00083.
  Alternative to steps 3-4: Acetyl-CoA + Malonyl-[acyl-carrier protein] => Acetoacetyl-[acp]. Acetyl-CoA + Malonyl-[acyl-carrier protein] <=> Acetoacetyl-[acp] + CoA + CO2 (R10707, EC 2.3.1.180). Catalysed by 3-oxoacyl-[acyl-carrier-protein] synthase III: O6R09_01640.

## Further reactions
  Hexadecanoyl-[acp] => 3-Oxostearoyl-[acp]. Hexadecanoyl-[acp] + Malonyl-[acyl-carrier protein] <=> 3-Oxostearoyl-[acp] + Acyl-carrier protein + CO2 (R07762, EC 2.3.1.179). Catalysed by 3-oxoacyl-[acyl-carrier-protein] synthase II: fabF.
  3-Oxostearoyl-[acp] => (3R)-3-Hydroxyoctadecanoyl-[acyl-carrier protein]. 3-Oxostearoyl-[acp] + NADPH + H+ <=> (3R)-3-Hydroxyoctadecanoyl-[acyl-carrier protein] + NADP+ (R07763, EC 1.1.1.100). Catalysed by 3-oxoacyl-[acyl-carrier protein] reductase: fabG, O6R09_06990.
  (3R)-3-Hydroxyoctadecanoyl-[acyl-carrier protein] => (2E)-Octadecenoyl-[acp]. (3R)-3-Hydroxyoctadecanoyl-[acyl-carrier protein] <=> (2E)-Octadecenoyl-[acp] + H2O (R07764, EC 2.3.1.-, 4.2.1.-). Catalysed by 3-hydroxyacyl-[acyl-carrier-protein] dehydratase: fabZ.
  (2E)-Octadecenoyl-[acp] => Octadecanoyl-[acyl-carrier protein]. (2E)-Octadecenoyl-[acp] + NADH + H+ <=> Octadecanoyl-[acyl-carrier protein] + NAD+ (R07765, EC 1.3.1.9). Catalysed by enoyl-[acyl-carrier protein] reductase II: fabK.

## Modules complete in this genome
  Fatty acid biosynthesis, initiation (M00082)
  Fatty acid biosynthesis, elongation (M00083)
